Degradation of flavonoids - Listeria monocytogenes 08-5923 (serotype 1/2a)
KEGG pathway lmy00946
Organism: Listeria monocytogenes 08-5923 (serotype 1/2a) (Prokaryotes > Bacteria > Bacilli > Listeria)
Projected from a reference pathway through KEGG orthologs, so not all of it need apply to this organism.
Class: Metabolism > Biosynthesis of other secondary metabolites

Reactions
* Daidzin => Daidzein. Daidzin + H2O <=> Daidzein + beta-D-Glucose (R13051, EC 3.2.1.21). Catalysed by beta-glucosidase: LM5923_0078, LM5923_1880; beta-glucosidase: LM5923_0405.
* Genistin => Genistein. Genistin + H2O <=> Genistein + beta-D-Glucose (R13052, EC 3.2.1.21). Catalysed by beta-glucosidase: LM5923_0078, LM5923_1880; beta-glucosidase: LM5923_0405.
* Isoquercitrin => Quercetin. Isoquercitrin + H2O <=> Quercetin + beta-D-Glucose (R13065, EC 3.2.1.21). Catalysed by beta-glucosidase: LM5923_0078, LM5923_1880; beta-glucosidase: LM5923_0405.
* Naringenin 7-O-beta-D-glucoside => Naringenin. Naringenin 7-O-beta-D-glucoside + H2O <=> Naringenin + beta-D-Glucose (R13081, EC 3.2.1.21). Catalysed by beta-glucosidase: LM5923_0078, LM5923_1880; beta-glucosidase: LM5923_0405.
